Organism: Mus musculus
Category: Metabolic

## Description
A triglyceride (TG, triacylglycerol, TAG, or triacylglyceride) is an ester derived from glycerol and three fatty acids. Triglycerides are the main constituents of body fat in humans and other animals, as well as vegetable fat. They are also present in the blood to enable the bidirectional transference of adipose fat and blood glucose from the liver, and are a major component of human skin oils (Wikipedia). De novo biosynthesis of triglycerides is also known as the phosphatidic acid pathway, and it is mainly associated with the liver and adipose tissue. All membrane-localized enzymes are coloured dark green in the image. First, dihydroxyacetone phosphate (or glycerone phosphate) from glycolysis is used by the cytosolic enzyme glycerol-3-phosphate dehydrogenase [NAD(+)] to synthesize sn-glycerol 3-phosphate. Second, the mitochondrial outer membrane enzyme glycerol-3-phosphate acyltransferase esterifies an acyl-group to the sn-1 position of sn-glycerol 3-phosphate to form 1-acyl-sn-glycerol 3-phosphate (lysophosphatidic acid or LPA). The next three steps are localized to the endoplasmic reticulum membrane. The enzyme 1-acyl-sn-glycerol-3-phosphate acyltransferase converts LPA into phosphatidic acid (1,2-diacyl-sn-glycerol 3-phosphate) by esterifying an acyl-group to the sn-2 position of the glycerol backbone. Next, magnesium-dependent phosphatidate phosphatase catalyzes the conversion of phosphatidic acid into diacylglycerol. Last, the enzyme diacylglycerol O-acyltransferase synthesizes triacylglycerol from diacylglycerol and a fatty acyl-CoA.

## Proteins
Diacylglycerol O-acyltransferase 1 (Dgat1, Q9Z2A7); Glycerol-3-phosphate acyltransferase 1, mitochondrial (Gpam, Q61586); Phosphatidate phosphatase LPIN1 (Lpin1, Q91ZP3); 1-acyl-sn-glycerol-3-phosphate acyltransferase beta (Agpat2, Q8K3K7); Glycerol-3-phosphate dehydrogenase [NAD(+)], cytoplasmic (Gpd1, P13707)

## Metabolites
Coenzyme A; DG(15:0/18:4(6Z,9Z,12Z,15Z)/0:0); Dihydroxyacetone phosphate; Glycerol 3-phosphate; Hydrogen Ion; LPA(15:0/0:0); Meadoyl-CoA; NAD; NADH; PA(15:0/18:4(6Z,9Z,12Z,15Z)); Pentadecanoyl-CoA; Phosphate; Stearidonoyl-CoA; TG(15:0/18:4(6Z,9Z,12Z,15Z)/20:3(5Z,8Z,11Z)); Water

## Reactions and transport
1. NADH + Dihydroxyacetone phosphate + Hydrogen Ion => NAD + Glycerol 3-phosphate; catalysed by Glycerol-3-phosphate dehydrogenase [NAD(+)], cytoplasmic (Gpd1)
2. Pentadecanoyl-CoA + Glycerol 3-phosphate => Coenzyme A + LPA(15:0/0:0); catalysed by Glycerol-3-phosphate acyltransferase 1, mitochondrial (Gpam)
3. Transport: LPA(15:0/0:0) [Mitochondrial Outer Membrane] => LPA(15:0/0:0) [Endoplasmic Reticulum Membrane]
4. LPA(15:0/0:0) + Stearidonoyl-CoA => Coenzyme A + PA(15:0/18:4(6Z,9Z,12Z,15Z)); catalysed by 1-acyl-sn-glycerol-3-phosphate acyltransferase beta (Agpat2)
5. Water + PA(15:0/18:4(6Z,9Z,12Z,15Z)) => DG(15:0/18:4(6Z,9Z,12Z,15Z)/0:0) + Phosphate; catalysed by Phosphatidate phosphatase LPIN1 (Lpin1)
6. Meadoyl-CoA + DG(15:0/18:4(6Z,9Z,12Z,15Z)/0:0) => Coenzyme A + TG(15:0/18:4(6Z,9Z,12Z,15Z)/20:3(5Z,8Z,11Z)); catalysed by Diacylglycerol O-acyltransferase 1 (Dgat1)

## Linked pathways
Glycolysis via Dihydroxyacetone phosphate

Pathway: De Novo Triacylglycerol Biosynthesis TG(15:0/18:4(6Z,9Z,12Z,15Z)/20:3(5Z,8Z,11Z)) (SMP0064955, PW065965)